Anthocyanin biosynthesis in Lacticaseibacillus paracasei subsp. paracasei Lpp17
Subsystem of Lactobacillus paracasei subsp. paracasei Lpp17 (Tjmoutinho/Lactobacillus), a genome-scale metabolic model of Lacticaseibacillus paracasei subsp. paracasei Lpp17. It holds 6 reactions and 1 gene.
The model file names no subsystems; reactions are grouped by the subsystem or pathway that their identifiers have in BiGG, VMH, KEGG or MetaCyc, so a group may be only a fragment of its pathway.

reaction | equation | compartment | EC | gene rule | PMID
hydroxycinnamoyl-CoA:anthocyanidin 3,5-diglucoside 5-O-glucoside-6'''-O-hydroxycinnamoyltransferase | 4-Coumaroyl-CoA + Pelargonin ⇌ CoA + Pelargonidin 3-O-beta-D-glucoside 5-O-(6-coumaroyl-beta-D-glucoside) | cytosol | 2.3.1.153 | 1256220_._3_._peg_._1517 | -
hydroxycinnamoyl-CoA:anthocyanidin 3,5-diglucoside 5-O-glucoside-6'''-O-hydroxycinnamoyltransferase | Caffeoyl-CoA + Cyanin ⇌ CoA + Cyanidin 3-glucoside 5-caffeoylglucoside | cytosol | 2.3.1.153 | 1256220_._3_._peg_._1517 | -
hydroxycinnamoyl-CoA:anthocyanidin 3,5-diglucoside 5-O-glucoside-6'''-O-hydroxycinnamoyltransferase | Caffeoyl-CoA + Delphin ⇌ CoA + Delphinidin 3-glucoside 5-caffoyl-glucoside | cytosol | 2.3.1.153 | 1256220_._3_._peg_._1517 | -
hydroxycinnamoyl-CoA:anthocyanidin 3,5-diglucoside 5-O-glucoside-6'''-O-hydroxycinnamoyltransferase | 4-Coumaroyl-CoA + Delphin ⇌ CoA + Delphinidin 3-O-beta-D-glucoside 5-O-(6-coumaroyl-beta-D-glucoside) | cytosol | 2.3.1.153 | 1256220_._3_._peg_._1517 | -
hydroxycinnamoyl-CoA:anthocyanidin 3,5-diglucoside 5-O-glucoside-6'''-O-hydroxycinnamoyltransferase | Caffeoyl-CoA + Pelargonin ⇌ CoA + Pelargonidin 3-glucoside 5-caffeoylglucoside | cytosol | 2.3.1.153 | 1256220_._3_._peg_._1517 | -
hydroxycinnamoyl-CoA:anthocyanidin 3,5-diglucoside 5-O-glucoside-6'''-O-hydroxycinnamoyltransferase | 4-Coumaroyl-CoA + Cyanin ⇌ CoA + Cyanidin 3-O-beta-D-glucoside 5-O-(6-coumaroyl-beta-D-glucoside) | cytosol | 2.3.1.153 | 1256220_._3_._peg_._1517 | -